Treponema_bryantii_NK4A124_[TrebryNK4A124_FD]-draft (thh32/MiMiC2): thiazole component of thiamine diphosphate biosynthesis II
Organism: Treponema bryantii NK4A124
3 reactions and 2 genes.

1. 1-Deoxy-D-xylulose-5-phosphate pyruvate-lyase (carboxylating) (rxn03909_c0), EC 2.2.1.7, 4.1.3.37
   H+ + Pyruvate + Glyceraldehyde3-phosphate => CO2 + 1-deoxy-D-xylulose5-phosphate  (cytosol)
   Genes: scaffold00003_209694_207799

2. RXN-9787 (rxn25837_c0), EC 2.8.1.7
   L-Cysteine + a [ThiI sulfur-carrier protein]-L-cysteine => L-Alanine + a ThiI persulfide  (cytosol)
   Genes: scaffold00001_324317_325540

3. RXN-9788 (rxn25838_c0), EC 2.8.1.7
   2 Reducedferredoxin + a ThiI persulfide + Adenylated-ThiS-Proteins => AMP + 2 Oxidizedferredoxin + a [ThiI sulfur-carrier protein]-L-cysteine + C-terminal Gly-NH-CH(2)-C(O)SH residue  (cytosol)
   Genes: scaffold00001_324317_325540